UDP-N-acetylmuramoyl-pentapeptide biosynthesis II (lysine-containing) in an organism or community that the file does not name
Subsystem of filtered-Reactions.tbl (DriesClose/Validation-PaRMMoSaHN), a genome-scale metabolic model of an organism or community that the file does not name. It holds 7 reactions and 7 genes.

- L-Glutamate ⇌ D-Glutamate in the cytosol. glutamate racemase (EC 5.1.1.3), encoded by OCPOBL_22020. KEGG R00260; MetaNetX MNXR100288.
- ATP + D-Glutamate + UDP-N-acetylmuramoyl-L-alanine → H+ + ADP + Phosphate + UDP-N-acetylmuramoyl-L-alanyl-D-glutamate in the cytosol. UDP-N-acetylmuramoyl-L-alanine:D-glutamate ligase(ADP-forming) (EC 6.3.2.9), encoded by OCPOBL_02175. KEGG R02783; MetaNetX MNXR105038.
- Phosphoenolpyruvate + UDP-N-acetylglucosamine → Phosphate + UDP-N-acetylglucosamine enolpyruvate in the cytosol. Phosphoenolpyruvate:UDP-N-acetyl-D-glucosamine 1-carboxyvinyl-transferase (EC 2.5.1.7), encoded by OCPOBL_02185 or OCPOBL_18440. KEGG R00660; MetaNetX MNXR105032.
- H+ + NADH + UDP-N-acetylglucosamine enolpyruvate → NAD + UDP-MurNAc in the cytosol. UDP-N-acetylmuramate:NADP+ oxidoreductase (EC 1.3.1.98, 1.1.1.158), encoded by OCPOBL_24645. MetaNetX MNXR108012.
- ATP + L-Alanine + UDP-MurNAc → H+ + ADP + Phosphate + UDP-N-acetylmuramoyl-L-alanine in the cytosol. UDP-N-acetylmuramate:L-alanine ligase (ADP-forming) (EC 6.3.2.8), encoded by OCPOBL_22150. MetaNetX MNXR105039.
- H+ + NADPH + UDP-N-acetylglucosamine enolpyruvate → NADP + UDP-MurNAc in the cytosol. UDP-N-acetylmuramate:NADP+ oxidoreductase (EC 1.3.1.98, 1.1.1.158), encoded by OCPOBL_24645. MetaNetX MNXR105041.
- ATP + 2 D-Alanine → H+ + ADP + Phosphate + Ala-Ala in the cytosol. D-AlanineD-Alanine ligase (ADP-forming) (EC 6.3.2.4), encoded by OCPOBL_21795. KEGG R01150; MetaNetX MNXR95678.

Genes: OCPOBL_22020, OCPOBL_02185, OCPOBL_18440, OCPOBL_21795, OCPOBL_02175, OCPOBL_24645, OCPOBL_22150